D-Glutamine and D-glutamate metabolism in an organism or community that the file does not name
Subsystem of Model Exported from COBRA Toolbox (mfondi/CDKL5_recombinant_production), a genome-scale metabolic model of an organism or community that the file does not name. It holds 3 reactions and 3 genes.
The model file names no subsystems; reactions are grouped by the subsystem or pathway that their identifiers have in BiGG, VMH, KEGG or MetaCyc, so a group may be only a fragment of its pathway.

- L-Glutamate <=> D-Glutamate in the cytosol. L-Glutamate racemase (EC 5.1.1.3), encoded by COBRAProtein242 [PSHA_RS01245].
- ATP + D-Glutamate + UDP-N-acetylmuramoyl-L-alanine => ADP + Phosphate + H+ + UDP-N-acetylmuramoyl-L-alanyl-D-glutamate in the cytosol. UDP-N-acetylmuramoyl-L-alanine:D-glutamate ligase(ADP-forming) (EC 6.3.2.9), encoded by COBRAProtein396 [PSHA_RS12340].
- ATP + L-Alanine + UDP-MurNAc => ADP + Phosphate + H+ + UDP-N-acetylmuramoyl-L-alanine in the cytosol. UDP-N-acetylmuramate:L-alanine ligase (ADP-forming) (EC 6.3.2.8), encoded by COBRAProtein343 [PSHA_RS12325].

Genes: COBRAProtein242, COBRAProtein343, COBRAProtein396